A KEGG organism pathway
Organism: Idiomarina sp. PL1-037 (Prokaryotes > Bacteria > other Gammaproteobacteria > Idiomarina)
Projected from a reference pathway through KEGG orthologs, so not all of it need apply to this organism.

[Reactions]
Propenoyl-CoA <=> 3-Hydroxypropionyl-CoA. 3-Hydroxypropionyl-CoA <=> Propenoyl-CoA + H2O (R03045, EC 4.2.1.17). Catalysed by 3-hydroxyacyl-CoA dehydrogenase / enoyl-CoA hydratase / 3-hydroxybutyryl-CoA epimerase: fadJ (U0358_04930); 3-hydroxyacyl-CoA dehydrogenase / enoyl-CoA hydratase / 3-hydroxybutyryl-CoA epimerase / enoyl-CoA isomerase: fadB (U0358_00370).
3-Oxopropanoate => Acetyl-CoA. 3-Oxopropanoate + CoA + NAD+ <=> Acetyl-CoA + CO2 + NADH + H+ (R00705, EC 1.2.1.18, 1.2.1.27). Catalysed by malonate-semialdehyde dehydrogenase (acetylating) / methylmalonate-semialdehyde dehydrogenase: U0358_05575.
3-Oxopropanoate => Acetyl-CoA. 3-Oxopropanoate + CoA + NADP+ <=> Acetyl-CoA + CO2 + NADPH + H+ (R00706, EC 1.2.1.18). Catalysed by malonate-semialdehyde dehydrogenase (acetylating) / methylmalonate-semialdehyde dehydrogenase: U0358_05575.
beta-Alanine => Pantothenate. ATP + (R)-Pantoate + beta-Alanine <=> AMP + Diphosphate + Pantothenate (R02473, EC 6.3.2.1). Catalysed by pantoate--beta-alanine ligase: panC (U0358_11590).
3-Ureidopropionate <=> beta-Alanine. 3-Ureidopropionate + H2O <=> beta-Alanine + CO2 + Ammonia (R00905, EC 3.5.1.6). Catalysed by beta-ureidopropionase / N-carbamoyl-L-amino-acid hydrolase: U0358_00075.
3-Aminopropanal => beta-Alanine. 3-Aminopropanal + NAD+ + H2O <=> beta-Alanine + NADH + H+ (R00904, EC 1.2.1.3). Catalysed by aldehyde dehydrogenase (NAD+): U0358_10215.
4-Aminobutyraldehyde => 4-Aminobutanoate. 4-Aminobutyraldehyde + NAD+ + H2O <=> 4-Aminobutanoate + NADH + H+ (R02549, EC 1.2.1.3). Catalysed by aldehyde dehydrogenase (NAD+): U0358_10215.

The pathway described above: beta-Alanine metabolism - Idiomarina sp. PL1-037
KEGG pathway idp00410
Class: Metabolism > Metabolism of other amino acids
